A KEGG organism pathway
Organism: Stenotrophomonas maltophilia JV3 (Prokaryotes > Bacteria > other Gammaproteobacteria > Stenotrophomonas)
The steps and any description are KEGG's general ones. This genome's genes are matched to them by orthology.

Reaction sequence 1
Step 1: alpha-D-Glucose => alpha-D-Glucose 6-phosphate. ATP + alpha-D-Glucose <=> ADP + alpha-D-Glucose 6-phosphate (R01786, EC 2.7.1.2). Catalysed by glucokinase: BurJV3_1578, BurJV3_1824, BurJV3_3468.
Step 2: alpha-D-Glucose 6-phosphate <=> D-Fructose 6-phosphate (R13199, EC 5.3.1.9). Catalysed by glucose-6-phosphate isomerase: BurJV3_1569.
Step 3: D-Fructose 6-phosphate => D-Fructose 1,6-bisphosphate. ATP + D-Fructose 6-phosphate <=> ADP + D-Fructose 1,6-bisphosphate (R00756, EC 2.7.1.11). Catalysed by ATP-dependent phosphofructokinase / diphosphate-dependent phosphofructokinase: BurJV3_3336.
Step 4: D-Fructose 1,6-bisphosphate <=> Glycerone phosphate + D-Glyceraldehyde 3-phosphate (R01068, EC 4.1.2.13). Catalysed by fructose-bisphosphate aldolase, class I: BurJV3_3242.
Step 5: Glycerone phosphate <=> D-Glyceraldehyde 3-phosphate. D-Glyceraldehyde 3-phosphate <=> Glycerone phosphate (R01015, EC 5.3.1.1). Catalysed by triosephosphate isomerase (TIM): BurJV3_2858.
Step 6: D-Glyceraldehyde 3-phosphate <=> 3-Phospho-D-glyceroyl phosphate. D-Glyceraldehyde 3-phosphate + Orthophosphate + NAD+ <=> 3-Phospho-D-glyceroyl phosphate + NADH + H+ (R01061, EC 1.2.1.12). Catalysed by glyceraldehyde 3-phosphate dehydrogenase (phosphorylating): BurJV3_3248.
Step 7: 3-Phospho-D-glyceroyl phosphate <=> 3-Phospho-D-glycerate. ATP + 3-Phospho-D-glycerate <=> ADP + 3-Phospho-D-glyceroyl phosphate (R01512, EC 2.7.2.3). Catalysed by phosphoglycerate kinase: BurJV3_3245.
Step 8: 3-Phospho-D-glycerate <=> 2-Phospho-D-glycerate. 2-Phospho-D-glycerate <=> 3-Phospho-D-glycerate (R01518, EC 5.4.2.11). Catalysed by 2,3-bisphosphoglycerate-dependent phosphoglycerate mutase: BurJV3_1186.
Step 9: 2-Phospho-D-glycerate <=> Phosphoenolpyruvate. 2-Phospho-D-glycerate <=> Phosphoenolpyruvate + H2O (R00658, EC 4.2.1.11). Catalysed by enolase 1/2/3: BurJV3_1508.
Step 10: Phosphoenolpyruvate => Pyruvate. ATP + Pyruvate <=> ADP + Phosphoenolpyruvate (R00200, EC 2.7.1.40). Catalysed by pyruvate kinase: BurJV3_3243.

Reaction sequence 2
Step 1: Acetyl-CoA + Oxaloacetate <=> Citrate. Citrate + CoA <=> Acetyl-CoA + H2O + Oxaloacetate (R00351, EC 2.3.3.1, 2.3.3.5). Catalysed by citrate synthase: BurJV3_3282; 2-methylcitrate synthase: BurJV3_3057.
Step 2: Citrate => Isocitrate. Citrate <=> cis-Aconitate + H2O (R01325, EC 4.2.1.3). Catalysed by aconitate hydratase 2 / 2-methylisocitrate dehydratase: BurJV3_1898; aconitate hydratase A / 2-methylisocitrate dehydratase: BurJV3_1895. Then: Isocitrate <=> cis-Aconitate + H2O (R01900, EC 4.2.1.3). Catalysed by aconitate hydratase 2 / 2-methylisocitrate dehydratase: BurJV3_1898; aconitate hydratase A / 2-methylisocitrate dehydratase: BurJV3_1895. Alternatively: Citrate <=> Isocitrate (R01324, EC 4.2.1.3). Catalysed by aconitate hydratase 2 / 2-methylisocitrate dehydratase: BurJV3_1898; aconitate hydratase A / 2-methylisocitrate dehydratase: BurJV3_1895.
Step 3: Isocitrate => 2-Oxoglutarate. Isocitrate + NADP+ <=> Oxalosuccinate + NADPH + H+ (R01899, EC 1.1.1.42). Catalysed by isocitrate dehydrogenase: BurJV3_3718. Then: Oxalosuccinate <=> 2-Oxoglutarate + CO2 (R00268, EC 1.1.1.42). Catalysed by isocitrate dehydrogenase: BurJV3_3718. Alternatively: Isocitrate + NADP+ <=> 2-Oxoglutarate + CO2 + NADPH + H+ (R00267, EC 1.1.1.42). Catalysed by isocitrate dehydrogenase: BurJV3_3718. Alternatively: Isocitrate + NAD+ <=> 2-Oxoglutarate + CO2 + NADH + H+ (R00709, EC 1.1.1.41). Catalysed by isocitrate dehydrogenase (NAD+): BurJV3_0833.
Step 4: 2-Oxoglutarate + Enzyme N6-(lipoyl)lysine => [Dihydrolipoyllysine-residue succinyltransferase] S-succinyldihydrolipoyllysine. 2-Oxoglutarate + Thiamin diphosphate <=> 3-Carboxy-1-hydroxypropyl-ThPP + CO2 (R00621, EC 1.2.4.2). Catalysed by 2-oxoglutarate dehydrogenase E1 component: BurJV3_2646. Then: 3-Carboxy-1-hydroxypropyl-ThPP + Enzyme N6-(lipoyl)lysine <=> [Dihydrolipoyllysine-residue succinyltransferase] S-succinyldihydrolipoyllysine + Thiamin diphosphate (R03316, EC 1.2.4.2). Catalysed by 2-oxoglutarate dehydrogenase E1 component: BurJV3_2646. Alternatively: 2-Oxoglutarate + Enzyme N6-(lipoyl)lysine <=> [Dihydrolipoyllysine-residue succinyltransferase] S-succinyldihydrolipoyllysine + CO2 (R01700, EC 1.2.4.2). Catalysed by 2-oxoglutarate dehydrogenase E1 component: BurJV3_2646.
Step 5: [Dihydrolipoyllysine-residue succinyltransferase] S-succinyldihydrolipoyllysine => Succinyl-CoA + Enzyme N6-(dihydrolipoyl)lysine. Succinyl-CoA + Enzyme N6-(dihydrolipoyl)lysine <=> CoA + [Dihydrolipoyllysine-residue succinyltransferase] S-succinyldihydrolipoyllysine (R02570, EC 2.3.1.61). Catalysed by 2-oxoglutarate dehydrogenase E2 component (dihydrolipoamide succinyltransferase): BurJV3_2647.
Step 6: Enzyme N6-(dihydrolipoyl)lysine => Enzyme N6-(lipoyl)lysine. Enzyme N6-(dihydrolipoyl)lysine + NAD+ <=> Enzyme N6-(lipoyl)lysine + NADH + H+ (R07618, EC 1.8.1.4). Catalysed by dihydrolipoyl dehydrogenase: BurJV3_2648, BurJV3_3561.
Step 7: Succinyl-CoA <=> Succinate. ATP + Succinate + CoA <=> ADP + Orthophosphate + Succinyl-CoA (R00405, EC 6.2.1.5). Catalysed by succinyl-CoA synthetase alpha subunit: BurJV3_3197; succinyl-CoA synthetase beta subunit: BurJV3_3198. Alternatively: Succinyl-CoA + Acetate <=> Acetyl-CoA + Succinate (R10343, EC 2.8.3.18). Catalysed by succinyl-CoA:acetate CoA-transferase: BurJV3_0381.
Step 8: Succinate <=> Fumarate. Quinone + Succinate <=> Hydroquinone + Fumarate (R02164, EC 1.3.5.1). Catalysed by succinate dehydrogenase flavoprotein subunit: BurJV3_1584; succinate dehydrogenase iron-sulfur subunit: BurJV3_1585; succinate dehydrogenase cytochrome b subunit: BurJV3_1582; succinate dehydrogenase membrane anchor subunit: BurJV3_1583.
Step 9: Fumarate <=> (S)-Malate. (S)-Malate <=> Fumarate + H2O (R01082, EC 4.2.1.2). Catalysed by fumarate hydratase, class I: BurJV3_2672; fumarate hydratase, class II: BurJV3_2641.
Step 10: (S)-Malate => Oxaloacetate. (S)-Malate + NAD+ <=> Oxaloacetate + NADH + H+ (R00342, EC 1.1.1.37). Catalysed by malate dehydrogenase: BurJV3_0796. Alternatively: (S)-Malate + Quinone <=> Oxaloacetate + Hydroquinone (R00361, EC 1.1.5.4). Catalysed by malate dehydrogenase (quinone): BurJV3_1068.

Reaction sequence 3
Step 1: Oxaloacetate + Propanoyl-CoA <=> 2-Methylcitrate. 2-Methylcitrate + CoA <=> Propanoyl-CoA + Oxaloacetate + H2O (R00931, EC 2.3.3.5). Catalysed by 2-methylcitrate synthase: BurJV3_3057.
Step 2: 2-Methylcitrate => 2-Methyl-trans-aconitate. 2-Methylcitrate <=> 2-Methyl-trans-aconitate + H2O (R11263, EC 4.2.1.117). Catalysed by 2-methylcitrate dehydratase (2-methyl-trans-aconitate forming): BurJV3_3056.
Step 3: 2-Methyl-trans-aconitate <=> (Z)-But-2-ene-1,2,3-tricarboxylate (R11264, EC 5.3.3.-). Catalysed by 2-methylaconitate isomerase: BurJV3_3053.
- Alternative to steps 2-3: 2-Methylcitrate => (Z)-But-2-ene-1,2,3-tricarboxylate. 2-Methylcitrate <=> (Z)-But-2-ene-1,2,3-tricarboxylate + H2O (R04424, EC 4.2.1.79). Catalysed by 2-methylcitrate dehydratase: BurJV3_3052.
Step 4: (Z)-But-2-ene-1,2,3-tricarboxylate <=> (2S,3R)-3-Hydroxybutane-1,2,3-tricarboxylate. (2S,3R)-3-Hydroxybutane-1,2,3-tricarboxylate <=> (Z)-But-2-ene-1,2,3-tricarboxylate + H2O (R04425, EC 4.2.1.99). Catalysed by aconitate hydratase 2 / 2-methylisocitrate dehydratase: BurJV3_1898; aconitate hydratase A / 2-methylisocitrate dehydratase: BurJV3_1895.
Step 5: (2S,3R)-3-Hydroxybutane-1,2,3-tricarboxylate <=> Succinate. (2S,3R)-3-Hydroxybutane-1,2,3-tricarboxylate <=> Pyruvate + Succinate (R00409, EC 4.1.3.30). Catalysed by isocitrate/methylisocitrate lyase: BurJV3_0185; methylisocitrate lyase: BurJV3_3058.
Step 6: Succinate <=> Fumarate. Reaction R02164 (BurJV3_1584, BurJV3_1585, BurJV3_1582, BurJV3_1583), as in step 8 of reaction sequence 2.
Step 7: Fumarate <=> (S)-Malate. Reaction R01082 (BurJV3_2672, BurJV3_2641), as in step 9 of reaction sequence 2.
Step 8: (S)-Malate => Oxaloacetate. Reaction R00342 (BurJV3_0796), as in step 10 of reaction sequence 2. Alternatively: Reaction R00361 (BurJV3_1068), as in step 10 of reaction sequence 2.

Reaction sequence 4
Step 1: beta-D-Glucose 6-phosphate => D-Glucono-1,5-lactone 6-phosphate. beta-D-Glucose 6-phosphate + NADP+ <=> D-Glucono-1,5-lactone 6-phosphate + NADPH + H+ (R02736, EC 1.1.1.363, 1.1.1.49). Catalysed by glucose-6-phosphate 1-dehydrogenase: BurJV3_1579. Alternatively: beta-D-Glucose 6-phosphate + NAD+ <=> D-Glucono-1,5-lactone 6-phosphate + NADH + H+ (R10907, EC 1.1.1.363). Catalysed by glucose-6-phosphate 1-dehydrogenase: BurJV3_1579.
Step 2: D-Glucono-1,5-lactone 6-phosphate => 6-Phospho-D-gluconate. D-Glucono-1,5-lactone 6-phosphate + H2O <=> 6-Phospho-D-gluconate (R02035, EC 3.1.1.31). Catalysed by 6-phosphogluconolactonase: BurJV3_1577.
Step 3: 6-Phospho-D-gluconate => D-Ribulose 5-phosphate. 6-Phospho-D-gluconate + NADP+ <=> D-Ribulose 5-phosphate + CO2 + NADPH + H+ (R01528, EC 1.1.1.44). Catalysed by 6-phosphogluconate dehydrogenase: BurJV3_3481. Alternatively: 6-Phospho-D-gluconate + NAD+ <=> D-Ribulose 5-phosphate + CO2 + NADH + H+ (R10221, EC 1.1.1.343). Catalysed by 6-phosphogluconate dehydrogenase: BurJV3_3481.

Reaction sequence 5 (genes listed for only part of it)
Step 1: D-Fructose 6-phosphate + D-Glyceraldehyde 3-phosphate <=> D-Erythrose 4-phosphate + D-Xylulose 5-phosphate (R01067, EC 2.2.1.1). Catalysed by transketolase: BurJV3_3259.
Step 2: D-Erythrose 4-phosphate + D-Fructose 6-phosphate <=> Sedoheptulose 7-phosphate + D-Glyceraldehyde 3-phosphate. Sedoheptulose 7-phosphate + D-Glyceraldehyde 3-phosphate <=> D-Erythrose 4-phosphate + D-Fructose 6-phosphate (R08575, EC 2.2.1.2). Catalysed by transaldolase: BurJV3_0697.
Step 3: Sedoheptulose 7-phosphate + D-Glyceraldehyde 3-phosphate <=> D-Ribose 5-phosphate + D-Xylulose 5-phosphate (R01641, EC 2.2.1.1). Catalysed by transketolase: BurJV3_3259.
Step 4: D-Xylulose 5-phosphate <=> D-Ribulose 5-phosphate. D-Ribulose 5-phosphate <=> D-Xylulose 5-phosphate (R01529, EC 5.1.3.1). Catalysed by ribulose-phosphate 3-epimerase: BurJV3_3758.
Step 5: D-Ribulose 5-phosphate <=> D-Ribose 5-phosphate. Reaction R01056. No gene is listed for this step.

Reaction sequence 6
Step 1: beta-D-Glucose 6-phosphate => D-Glucono-1,5-lactone 6-phosphate. Reaction R02736 (BurJV3_1579), as in step 1 of reaction sequence 4.
Step 2: D-Glucono-1,5-lactone 6-phosphate => 6-Phospho-D-gluconate. Reaction R02035 (BurJV3_1577), as in step 2 of reaction sequence 4.
Step 3: 6-Phospho-D-gluconate => 2-Dehydro-3-deoxy-6-phospho-D-gluconate. 6-Phospho-D-gluconate <=> 2-Dehydro-3-deoxy-6-phospho-D-gluconate + H2O (R02036, EC 4.2.1.12). Catalysed by phosphogluconate dehydratase: BurJV3_1576.
Step 4: 2-Dehydro-3-deoxy-6-phospho-D-gluconate <=> D-Glyceraldehyde 3-phosphate + Pyruvate (R05605, EC 4.1.2.14). Catalysed by 2-dehydro-3-deoxyphosphogluconate aldolase / (4S)-4-hydroxy-2-oxoglutarate aldolase: BurJV3_0028, BurJV3_1575.

Reaction sequence 7
Step 1: Glycine + Lipoylprotein <=> [Protein]-S8-aminomethyldihydrolipoyllysine + CO2 (R03425, EC 1.4.4.2). Catalysed by glycine cleavage system P protein (glycine dehydrogenase): BurJV3_3030.
Step 2: [Protein]-S8-aminomethyldihydrolipoyllysine + Tetrahydrofolate <=> Dihydrolipoylprotein + 5,10-Methylenetetrahydrofolate + Ammonia (R04125, EC 2.1.2.10). Catalysed by glycine cleavage system T protein (aminomethyltransferase): BurJV3_3103.
Step 3: Dihydrolipoylprotein => Lipoylprotein. Dihydrolipoylprotein + NAD+ <=> Lipoylprotein + NADH + H+ (R03815, EC 1.8.1.4). Catalysed by dihydrolipoyl dehydrogenase: BurJV3_2648, BurJV3_3561.
Step 4: From the substrate of step 2: Glycine + Tetrahydrofolate => Ammonia + 5,10-Methylenetetrahydrofolate. Glycine + Tetrahydrofolate + NAD+ <=> 5,10-Methylenetetrahydrofolate + Ammonia + CO2 + NADH + H+ (R01221, EC 1.4.1.27). Catalysed by glycine cleavage system P protein (glycine dehydrogenase): BurJV3_3030; dihydrolipoyl dehydrogenase: BurJV3_2648, BurJV3_3561; glycine cleavage system T protein (aminomethyltransferase): BurJV3_3103; glycine cleavage system H protein: BurJV3_3102.

Reaction sequence 8 (genes listed for only part of it)
Step 1: CO2 + D-Ribulose 1,5-bisphosphate => 3-Phospho-D-glycerate. Reaction R00024. No gene is listed for this step.
Step 2: 3-Phospho-D-glycerate <=> 3-Phospho-D-glyceroyl phosphate. Reaction R01512 (BurJV3_3245), as in step 7 of reaction sequence 1.
Step 3: 3-Phospho-D-glyceroyl phosphate <=> D-Glyceraldehyde 3-phosphate. Reaction R01061 (BurJV3_3248), as in step 6 of reaction sequence 1.
Step 4: D-Glyceraldehyde 3-phosphate <=> Glycerone phosphate. Reaction R01015 (BurJV3_2858), as in step 5 of reaction sequence 1.
Step 5: D-Glyceraldehyde 3-phosphate + Glycerone phosphate <=> D-Fructose 1,6-bisphosphate. Reaction R01068 (BurJV3_3242), as in step 4 of reaction sequence 1.
Step 6: D-Fructose 1,6-bisphosphate => D-Fructose 6-phosphate. D-Fructose 1,6-bisphosphate + H2O <=> D-Fructose 6-phosphate + Orthophosphate (R00762, EC 3.1.3.11). Catalysed by fructose-1,6-bisphosphatase I: BurJV3_0019.
Step 7: D-Fructose 6-phosphate + D-Glyceraldehyde 3-phosphate <=> D-Erythrose 4-phosphate + D-Xylulose 5-phosphate. Reaction R01067 (BurJV3_3259), as in step 1 of reaction sequence 5.
Step 8: D-Erythrose 4-phosphate + Glycerone phosphate => Sedoheptulose 1,7-bisphosphate. Sedoheptulose 1,7-bisphosphate <=> Glycerone phosphate + D-Erythrose 4-phosphate (R01829, EC 4.1.2.13). Catalysed by fructose-bisphosphate aldolase, class I: BurJV3_3242.
Step 9: From the product of step 7: D-Erythrose 4-phosphate + D-Fructose 6-phosphate <=> Sedoheptulose 7-phosphate + D-Glyceraldehyde 3-phosphate. Reaction R08575 (BurJV3_0697), as in step 2 of reaction sequence 5.
Step 10: From the product of step 8: Sedoheptulose 1,7-bisphosphate => Sedoheptulose 7-phosphate. Reaction R01845. No gene is listed for this step.
Step 11: Sedoheptulose 7-phosphate + D-Glyceraldehyde 3-phosphate <=> D-Ribose 5-phosphate + D-Xylulose 5-phosphate. Reaction R01641 (BurJV3_3259), as in step 3 of reaction sequence 5.
Step 12: D-Ribose 5-phosphate <=> D-Ribulose 5-phosphate. Reaction R01056. No gene is listed for this step.
Step 13: From the product of step 11: D-Xylulose 5-phosphate <=> D-Ribulose 5-phosphate. Reaction R01529 (BurJV3_3758), as in step 4 of reaction sequence 5.
Step 14: D-Ribulose 5-phosphate => D-Ribulose 1,5-bisphosphate. Reaction R01523. No gene is listed for this step.

Reaction sequence 9 (genes listed for only part of it)
Step 1: 3-Phospho-D-glycerate => 3-Phosphonooxypyruvate. 3-Phospho-D-glycerate + NAD+ <=> 3-Phosphonooxypyruvate + NADH + H+ (R01513, EC 1.1.1.95). Catalysed by D-3-phosphoglycerate dehydrogenase / 2-oxoglutarate reductase: BurJV3_1846.
Step 2: 3-Phosphonooxypyruvate => O-Phospho-L-serine. O-Phospho-L-serine + 2-Oxoglutarate <=> 3-Phosphonooxypyruvate + L-Glutamate (R04173, EC 2.6.1.52). Catalysed by phosphoserine aminotransferase: BurJV3_2553.
Step 3: O-Phospho-L-serine => L-Serine. Reaction R00582. No gene is listed for this step.

Reaction sequence 10 (genes listed for only part of it)
Step 1: Phosphoenolpyruvate => Oxaloacetate. Orthophosphate + Oxaloacetate <=> H2O + Phosphoenolpyruvate + CO2 (R00345, EC 4.1.1.31). Catalysed by phosphoenolpyruvate carboxylase: BurJV3_0643.
Step 2: Oxaloacetate <=> (S)-Malate. Reaction R00343. No gene is listed for this step.
Step 3: (S)-Malate <=> Pyruvate + CO2. (S)-Malate + NADP+ <=> Pyruvate + CO2 + NADPH + H+ (R00216, EC 1.1.1.40). Catalysed by malate dehydrogenase (oxaloacetate-decarboxylating)(NADP+): BurJV3_3389.
Step 4: Pyruvate => Phosphoenolpyruvate. Reaction R00206. No gene is listed for this step.

Further reactions
- Acetyl-CoA => Malonyl-CoA. ATP + Acetyl-CoA + HCO3- <=> ADP + Orthophosphate + Malonyl-CoA (R00742, EC 6.4.1.2). Catalysed by acetyl-CoA carboxylase, biotin carboxylase subunit: BurJV3_3685; acetyl-CoA carboxylase carboxyl transferase subunit beta: BurJV3_2866; acetyl-CoA carboxylase biotin carboxyl carrier protein: BurJV3_3684.
- 3-Hydroxypropionyl-CoA => Propenoyl-CoA. 3-Hydroxypropionyl-CoA <=> Propenoyl-CoA + H2O (R03045, EC 4.2.1.17). Catalysed by 3-hydroxyacyl-CoA dehydrogenase / enoyl-CoA hydratase / 3-hydroxybutyryl-CoA epimerase: BurJV3_3012.
- Crotonoyl-CoA <=> (S)-3-Hydroxybutanoyl-CoA. (S)-3-Hydroxybutanoyl-CoA <=> Crotonoyl-CoA + H2O (R03026, EC 4.2.1.150, 4.2.1.17). Catalysed by short-chain-enoyl-CoA hydratase: BurJV3_1307; 3-hydroxyacyl-CoA dehydrogenase / enoyl-CoA hydratase / 3-hydroxybutyryl-CoA epimerase: BurJV3_3012.
- (S)-3-Hydroxybutanoyl-CoA <=> Acetoacetyl-CoA. (S)-3-Hydroxybutanoyl-CoA + NAD+ <=> Acetoacetyl-CoA + NADH + H+ (R01975, EC 1.1.1.35). Catalysed by 3-hydroxyacyl-CoA dehydrogenase / enoyl-CoA hydratase / 3-hydroxybutyryl-CoA epimerase: BurJV3_3012; 3-hydroxyacyl-CoA dehydrogenase: BurJV3_1700.
- Acetoacetyl-CoA <=> Acetyl-CoA. 2 Acetyl-CoA <=> CoA + Acetoacetyl-CoA (R00238, EC 2.3.1.9). Catalysed by acetyl-CoA C-acetyltransferase: BurJV3_0117, BurJV3_2985.
- Pyruvate => Phosphoenolpyruvate. ATP + Pyruvate + H2O <=> AMP + Phosphoenolpyruvate + Orthophosphate (R00199, EC 2.7.9.2). Catalysed by pyruvate, water dikinase: BurJV3_2484.
- Acetoacetyl-CoA <=> (R)-3-Hydroxybutanoyl-CoA. (R)-3-Hydroxybutanoyl-CoA + NADP+ <=> Acetoacetyl-CoA + NADPH + H+ (R01977, EC 1.1.1.36). Catalysed by acetoacetyl-CoA reductase: BurJV3_2766, BurJV3_3399.
- Hydrogen peroxide => Oxygen. 2 Hydrogen peroxide <=> Oxygen + 2 H2O (R00009, EC 1.11.1.6). Catalysed by catalase: BurJV3_0288, BurJV3_1150.
- Glycine => L-Serine. 5,10-Methylenetetrahydrofolate + Glycine + H2O <=> Tetrahydrofolate + L-Serine (R00945, EC 2.1.2.1). Catalysed by glycine hydroxymethyltransferase: BurJV3_0586.
- D-Glycerate => 3-Phospho-D-glycerate. ATP + D-Glycerate <=> ADP + 3-Phospho-D-glycerate (R01514, EC 2.7.1.31). Catalysed by D-glycerate 3-kinase: BurJV3_3062.
- 10-Formyltetrahydrofolate => 5,10-Methenyltetrahydrofolate. 5,10-Methenyltetrahydrofolate + H2O <=> 10-Formyltetrahydrofolate + H+ (R01655, EC 3.5.4.9). Catalysed by methylenetetrahydrofolate dehydrogenase (NADP+) / methenyltetrahydrofolate cyclohydrolase: BurJV3_1711.
- 5,10-Methenyltetrahydrofolate => 5,10-Methylenetetrahydrofolate. 5,10-Methylenetetrahydrofolate + NADP+ <=> 5,10-Methenyltetrahydrofolate + NADPH (R01220, EC 1.5.1.5). Catalysed by methylenetetrahydrofolate dehydrogenase (NADP+) / methenyltetrahydrofolate cyclohydrolase: BurJV3_1711.
- 5,10-Methylenetetrahydrofolate => 5-Methyltetrahydrofolate. 5-Methyltetrahydrofolate + NAD+ <=> 5,10-Methylenetetrahydrofolate + NADH + H+ (R07168, EC 1.5.1.54). Catalysed by methylenetetrahydrofolate reductase (NADH): BurJV3_0632, BurJV3_2080.
- 3-Oxopropanoate => Acetyl-CoA. 3-Oxopropanoate + CoA + NAD+ <=> Acetyl-CoA + CO2 + NADH + H+ (R00705, EC 1.2.1.18, 1.2.1.27). Catalysed by malonate-semialdehyde dehydrogenase (acetylating) / methylmalonate-semialdehyde dehydrogenase: BurJV3_0220.
- 3-Oxopropanoate => Acetyl-CoA. 3-Oxopropanoate + CoA + NADP+ <=> Acetyl-CoA + CO2 + NADPH + H+ (R00706, EC 1.2.1.18). Catalysed by malonate-semialdehyde dehydrogenase (acetylating) / methylmalonate-semialdehyde dehydrogenase: BurJV3_0220.
- D-Ribose 5-phosphate <=> 5-Phospho-alpha-D-ribose 1-diphosphate. ATP + D-Ribose 5-phosphate <=> AMP + 5-Phospho-alpha-D-ribose 1-diphosphate (R01049, EC 2.7.6.1). Catalysed by ribose-phosphate pyrophosphokinase: BurJV3_0736.
- Isocitrate => Glyoxylate. Isocitrate <=> Succinate + Glyoxylate (R00479, EC 4.1.3.1). Catalysed by isocitrate/methylisocitrate lyase: BurJV3_0185.
- Pyruvate => Acetyl-CoA. Pyruvate + CoA + NAD+ <=> Acetyl-CoA + CO2 + NADH + H+ (R00209, EC 1.2.1.104). Catalysed by pyruvate dehydrogenase E1 component: BurJV3_0395, BurJV3_1538; dihydrolipoyl dehydrogenase: BurJV3_2648, BurJV3_3561; pyruvate dehydrogenase E2 component (dihydrolipoyllysine-residue acetyltransferase): BurJV3_3562.
- Crotonoyl-CoA => Butanoyl-CoA. Butanoyl-CoA + NAD+ <=> Crotonoyl-CoA + NADH + H+ (R01171, EC 1.3.1.44). Catalysed by enoyl-[acyl-carrier protein] reductase / trans-2-enoyl-CoA reductase (NAD+): BurJV3_1663.
- 2-Oxoglutarate => Succinyl-CoA. 2-Oxoglutarate + CoA + NAD+ <=> Succinyl-CoA + CO2 + NADH + H+ (R08549, EC 1.2.1.105). Catalysed by 2-oxoglutarate dehydrogenase E1 component: BurJV3_2646; dihydrolipoyl dehydrogenase: BurJV3_2648, BurJV3_3561; 2-oxoglutarate dehydrogenase E2 component (dihydrolipoamide succinyltransferase): BurJV3_2647.
- alpha-D-Glucose 6-phosphate <=> beta-D-Fructose 6-phosphate (R02740, EC 5.3.1.9). Catalysed by glucose-6-phosphate isomerase: BurJV3_1569.
- L-Serine => Ammonia + Pyruvate. L-Serine <=> Pyruvate + Ammonia (R00220, EC 4.3.1.17, 4.3.1.19). Catalysed by L-serine dehydratase: BurJV3_3075; threonine dehydratase: BurJV3_3366, BurJV3_3880.
- Formate => CO2. Formate + NAD+ <=> H+ + CO2 + NADH (R00519, EC 1.17.1.9). Catalysed by formate dehydrogenase major subunit: BurJV3_3290, BurJV3_3291; formate dehydrogenase iron-sulfur subunit: BurJV3_3292; formate dehydrogenase subunit gamma: BurJV3_3293.
- Formaldehyde => Formate. S-Formylglutathione + H2O <=> Formate + Glutathione (R00527, EC 3.1.2.12). Catalysed by S-formylglutathione hydrolase: BurJV3_3423.
- Formaldehyde => Formate. S-(Hydroxymethyl)glutathione + NAD+ <=> S-Formylglutathione + NADH + H+ (R06983, EC 1.1.1.284). Catalysed by S-(hydroxymethyl)glutathione dehydrogenase / alcohol dehydrogenase: BurJV3_3425.

This pathway is Carbon metabolism - Stenotrophomonas maltophilia JV3.
KEGG pathway buj01200
Class: Pathway map

Carbon metabolism is the most basic aspect of life. This map presents an overall view of central carbon metabolism, where the number of carbons is shown for each compound denoted by a circle, excluding a cofactor (CoA, CoM, THF, or THMPT) that is replaced by an asterisk. The map contains carbon utilization pathways of glycolysis (map00010), pentose phosphate pathway (map00030), and citrate cycle (map00020), and six known carbon fixation pathways (map00710 and map00720) as well as some pathways of methane metabolism (map00680). The six carbon fixation pathways are: (1) reductive pentose phosphate cycle (Calvin cycle) in plants and cyanobacteria that perform oxygenic photosynthesis, (2) reductive citrate cycle in photosynthetic green sulfur bacteria and some chemolithoautotrophs, (3) 3-hydroxypropionate bi-cycle in photosynthetic green nonsulfur bacteria, two variants of 4-hydroxybutyrate pathways in Crenarchaeota called (4) hydroxypropionate-hydroxybutyrate cycle and (5) dicarboxylate-hydroxybutyrate cycle, and (6) reductive acetyl-CoA pathway in methanogenic bacteria.

Modules complete in this genome
- Citrate cycle, first carbon oxidation, oxaloacetate => 2-oxoglutarate (M00010)
- Citrate cycle, second carbon oxidation, 2-oxoglutarate => oxaloacetate (M00011)
- Glyoxylate cycle (M00012)
- Glycolysis, core module involving three-carbon compounds (M00002)
- PRPP biosynthesis, ribose-5P => PRPP (M00005)
- Pentose phosphate pathway, oxidative phase, glucose-6P => ribulose-5P (M00006)
- Glycolysis (Embden-Meyerhof pathway), glucose => pyruvate (M00001)
- Pentose phosphate pathway, non-oxidative phase, fructose-6P => ribose-5P (M00007)
- Entner-Doudoroff pathway, glucose-6P => glyceraldehyde-3P + pyruvate (M00008)
- Citrate cycle (TCA cycle, Krebs cycle) (M00009)
- Glycine cleavage system (M00621)
- CAM (Crassulacean acid metabolism), dark (M00168)
- Pyruvate oxidation, pyruvate => acetyl-CoA (M00307)
- Methylcitrate cycle (M00982)
